One subsystem of AGORA2 Pseudomonas aeruginosa PA14, a genome-scale metabolic model of Pseudomonas aeruginosa PA14, version 2.01: 398 reactions (part 2 of 2).
Reactions are grouped by the subsystem they have in other AGORA2 strains.

197. Glycyl-L-phenylalanine transport via ABC system, periplasmatic
   ATP [cytoplasm] + Glycylphenylalanine [periplasm] + H2O [cytoplasm] -> ADP [cytoplasm] + Glycylphenylalanine [cytoplasm] + H+ [cytoplasm] + phosphate [cytoplasm]

198. Glycylproline diffusion extracellular to periplasm
   Glycylproline [extracellular] <-> Glycylproline [periplasm]

199. Glycyl-L-proline transport via ABC system, periplasmatic
   ATP [cytoplasm] + Glycylproline [periplasm] + H2O [cytoplasm] -> ADP [cytoplasm] + Glycylproline [cytoplasm] + H+ [cytoplasm] + phosphate [cytoplasm]

200. Glycyl-L-tyrosine diffusion extracellular to periplasm
   Glycyl-L-tyrosine [extracellular] <-> Glycyl-L-tyrosine [periplasm]

201. Glycyl-L-tyrosine transport via ABC system, periplasmatic
   ATP [cytoplasm] + Glycyl-L-tyrosine [periplasm] + H2O [cytoplasm] -> ADP [cytoplasm] + Glycyl-L-tyrosine [cytoplasm] + H+ [cytoplasm] + phosphate [cytoplasm]

202. Glycine diffusion extracellular to periplasm
   Glycine [extracellular] <-> Glycine [periplasm]

203. Glycine Reversible Transport via Proton Symport, periplasmatic
   Glycine [periplasm] + H+ [periplasm] <-> Glycine [cytoplasm] + H+ [cytoplasm]

204. Water diffusion extracellular to periplasm
   H2O [extracellular] <-> H2O [periplasm]

205. H2O Transport via Diffusion, periplasmatic
   H2O [periplasm] <-> H2O [cytoplasm]

206. Malonate diffusion extracellular to periplasm
   Malonate [extracellular] <-> Malonate [periplasm]

207. Transport of malonate [extraorganism-cytosol](secondary symport), periplasmatic
   Malonate [periplasm] + Sodium [periplasm] <-> Malonate [cytoplasm] + Sodium [cytoplasm]

208. Hexadecanoate (n-C16:0) diffusion extracellular to periplasm
   Hexadecanoate (n-C16:0) [extracellular] <-> Hexadecanoate (n-C16:0) [periplasm]

209. Hexadecanoate transport via proton symport, periplasmatic
   H+ [periplasm] + Hexadecanoate (n-C16:0) [periplasm] -> H+ [cytoplasm] + Hexadecanoate (n-C16:0) [cytoplasm]

210. hexanesulfonate diffusion extracellular to periplasm
   hexanesulfonate [extracellular] <-> hexanesulfonate [periplasm]

211. hexanesulfonate transport via ABC system, periplasmatic
   ATP [cytoplasm] + H2O [cytoplasm] + hexanesulfonate [periplasm] -> ADP [cytoplasm] + H+ [cytoplasm] + hexanesulfonate [cytoplasm] + phosphate [cytoplasm]

212. Mercury (Hg+2) ABC transporter, periplasmatic
   ATP [cytoplasm] + H2O [cytoplasm] + Hg2+ [cytoplasm] -> ADP [cytoplasm] + H+ [cytoplasm] + Hg2+ [periplasm] + phosphate [cytoplasm]

213. Hg2+ diffusion extracellular to periplasm
   Hg2+ [extracellular] <-> Hg2+ [periplasm]

214. L-histidine diffusion extracellular to periplasm
   L-histidine [extracellular] <-> L-histidine [periplasm]

215. Transport of L-Histidine by Y+ Transporter, periplasmatic
   L-histidine [cytoplasm] <-> L-histidine [periplasm]

216. L-histidine transport via ABC system, periplasmatic, EC 3.6.3.21
   ATP [cytoplasm] + H2O [cytoplasm] + L-histidine [periplasm] -> ADP [cytoplasm] + H+ [cytoplasm] + L-histidine [cytoplasm] + phosphate [cytoplasm]

217. L histidine transport in via proton symport, periplasmatic
   H+ [periplasm] + L-histidine [periplasm] -> H+ [cytoplasm] + L-histidine [cytoplasm]

218. Hypoxanthine diffusion extracellular to periplasm
   Hypoxanthine [extracellular] <-> Hypoxanthine [periplasm]

219. Hypoxanthine Transport, periplasmatic
   Hypoxanthine [periplasm] <-> Hypoxanthine [cytoplasm]

220. proton diffusion extracellular to periplasm
   H+ [extracellular] <-> H+ [periplasm]

221. L-isoleucine diffusion extracellular to periplasm
   L-isoleucine [extracellular] <-> L-isoleucine [periplasm]

222. L-isoleucine transport via ABC system, periplasmatic
   ATP [cytoplasm] + H2O [cytoplasm] + L-isoleucine [periplasm] -> ADP [cytoplasm] + H+ [cytoplasm] + L-isoleucine [cytoplasm] + phosphate [cytoplasm]

223. L-isoleucine reversible transport via proton symport, periplasmatic
   H+ [periplasm] + L-isoleucine [periplasm] <-> H+ [cytoplasm] + L-isoleucine [cytoplasm]

224. Transport of L-Isoleucine  via Sodium Symport, periplasmatic
   L-isoleucine [periplasm] + Sodium [periplasm] -> L-isoleucine [cytoplasm] + Sodium [cytoplasm]

225. Isethionic acid diffusion extracellular to periplasm
   Isethionic acid [extracellular] <-> Isethionic acid [periplasm]

226. isethionate transport via ABC system, periplasmatic
   ATP [cytoplasm] + H2O [cytoplasm] + Isethionic acid [periplasm] -> ADP [cytoplasm] + H+ [cytoplasm] + Isethionic acid [cytoplasm] + phosphate [cytoplasm]

227. Isoniazid diffusion extracellular to periplasm
   Isoniazid [extracellular] <-> Isoniazid [periplasm]

228. Isoniazid permease, periplasmatic
   Isoniazid [periplasm] <-> Isoniazid [cytoplasm]

229. Isobutyrate, 2-Methylpropanoate diffusion extracellular to periplasm
   Isobutyrate, 2-Methylpropanoate [extracellular] <-> Isobutyrate, 2-Methylpropanoate [periplasm]

230. Isobutyrate transport via proton symport, periplasmatic
   H+ [periplasm] + Isobutyrate, 2-Methylpropanoate [periplasm] <-> H+ [cytoplasm] + Isobutyrate, 2-Methylpropanoate [cytoplasm]

231. Isovalerate, 3-Methylbutanoate diffusion extracellular to periplasm
   Isovalerate, 3-Methylbutanoate [extracellular] <-> Isovalerate, 3-Methylbutanoate [periplasm]

232. Isovalerate transport via proton symport, periplasmatic
   H+ [periplasm] + Isovalerate, 3-Methylbutanoate [periplasm] <-> H+ [cytoplasm] + Isovalerate, 3-Methylbutanoate [cytoplasm]

233. D-lactate diffusion extracellular to periplasm
   D-lactate [extracellular] <-> D-lactate [periplasm]

234. D-Lactate Transport via Proton Symport, periplasmatic
   H+ [periplasm] + D-lactate [periplasm] <-> H+ [cytoplasm] + D-lactate [cytoplasm]

235. L-lactate diffusion extracellular to periplasm
   L-lactate [extracellular] <-> L-lactate [periplasm]

236. L-Lactate Reversible Transport via Proton Symport, periplasmatic
   H+ [periplasm] + L-lactate [periplasm] <-> H+ [cytoplasm] + L-lactate [cytoplasm]

237. L-cysteate(1-) diffusion extracellular to periplasm
   L-cysteate(1-) [extracellular] <-> L-cysteate(1-) [periplasm]

238. L-cysteate transport via ABC system, periplasmatic
   L-cysteate(1-) [periplasm] + ATP [cytoplasm] + H2O [cytoplasm] -> L-cysteate(1-) [cytoplasm] + ADP [cytoplasm] + H+ [cytoplasm] + phosphate [cytoplasm]

239. L-leucine diffusion extracellular to periplasm
   L-leucine [extracellular] <-> L-leucine [periplasm]

240. L-leucine transport via ABC system, periplasmatic
   ATP [cytoplasm] + H2O [cytoplasm] + L-leucine [periplasm] -> ADP [cytoplasm] + H+ [cytoplasm] + L-leucine [cytoplasm] + phosphate [cytoplasm]

241. L-leucine reversible transport via proton symport, periplasmatic
   H+ [periplasm] + L-leucine [periplasm] <-> H+ [cytoplasm] + L-leucine [cytoplasm]

242. Transport of L-Leucine via Sodium Symport, periplasmatic
   L-leucine [periplasm] + Sodium [periplasm] -> L-leucine [cytoplasm] + Sodium [cytoplasm]

243. Glycodeoxycholic Acid diffusion extracellular to periplasm
   Glycodeoxycholic Acid [extracellular] <-> Glycodeoxycholic Acid [periplasm]

244. Maltose diffusion extracellular to periplasm
   Maltose [extracellular] <-> Maltose [periplasm]

245. maltose transport via PEP:Pyr PTS, periplasmatic
   Maltose [periplasm] + Phosphoenolpyruvate [cytoplasm] -> Maltose 6-phosphate [cytoplasm] + Pyruvate [cytoplasm]

246. (S)-malate(2-) diffusion extracellular to periplasm
   L-malate [extracellular] <-> L-malate [periplasm]

247. Malate transport via proton symport (2 H), periplasmatic
   2 H+ [periplasm] + L-malate [periplasm] -> 2 H+ [cytoplasm] + L-malate [cytoplasm]

248. L-malate reversible transport via proton symport, periplasmatic
   H+ [periplasm] + L-malate [periplasm] <-> H+ [cytoplasm] + L-malate [cytoplasm]

249. D-Mannose diffusion extracellular to periplasm
   D-Mannose [extracellular] <-> D-Mannose [periplasm]

250. D-mannose transport via PEP:Pyr PTS, periplasmatic
   D-Mannose [periplasm] + Phosphoenolpyruvate [cytoplasm] -> D-Mannose 6-phosphate [cytoplasm] + Pyruvate [cytoplasm]

251. methanol diffusion extracellular to periplasm
   methanol [extracellular] <-> methanol [periplasm]

252. Methanol Diffusion, periplasmatic
   methanol [periplasm] <-> methanol [cytoplasm]

253. L-methionyl-L-alanine diffusion extracellular to periplasm
   L-methionyl-L-alanine [extracellular] <-> L-methionyl-L-alanine [periplasm]

254. L-methionyl-L-alanine transport via ABC system, periplasmatic
   ATP [cytoplasm] + H2O [cytoplasm] + L-methionyl-L-alanine [periplasm] -> ADP [cytoplasm] + H+ [cytoplasm] + L-methionyl-L-alanine [cytoplasm] + phosphate [cytoplasm]

255. L-methionine-R-sulfoxide diffusion extracellular to periplasm
   L-methionine-R-sulfoxide [extracellular] <-> L-methionine-R-sulfoxide [periplasm]

256. L-methionine R-oxide transport via ABC system, periplasmatic
   ATP [cytoplasm] + H2O [cytoplasm] + L-methionine-R-sulfoxide [periplasm] -> ADP [cytoplasm] + H+ [cytoplasm] + L-methionine-R-sulfoxide [cytoplasm] + phosphate [cytoplasm]

257. L-Methionine Sulfoxide diffusion extracellular to periplasm
   L-Methionine Sulfoxide [extracellular] <-> L-Methionine Sulfoxide [periplasm]

258. L-methionine S-oxide transport via ABC system, periplasmatic
   ATP [cytoplasm] + H2O [cytoplasm] + L-Methionine Sulfoxide [periplasm] -> ADP [cytoplasm] + H+ [cytoplasm] + L-Methionine Sulfoxide [cytoplasm] + phosphate [cytoplasm]

259. D-Methionine diffusion extracellular to periplasm
   D-Methionine [extracellular] <-> D-Methionine [periplasm]

260. D-methionine transport via ABC system, periplasmatic
   ATP [cytoplasm] + H2O [cytoplasm] + D-Methionine [periplasm] -> ADP [cytoplasm] + H+ [cytoplasm] + D-Methionine [cytoplasm] + phosphate [cytoplasm]

261. L-methionine diffusion extracellular to periplasm
   L-methionine [extracellular] <-> L-methionine [periplasm]

262. L-methionine transport via ABC system, periplasmatic
   ATP [cytoplasm] + H2O [cytoplasm] + L-methionine [periplasm] -> ADP [cytoplasm] + H+ [cytoplasm] + L-methionine [cytoplasm] + phosphate [cytoplasm]

263. magnesium diffusion extracellular to periplasm
   magnesium [extracellular] <-> magnesium [periplasm]

264. magnesium transport via ABC system, periplasmatic
   ATP [cytoplasm] + H2O [cytoplasm] + magnesium [periplasm] -> ADP [cytoplasm] + H+ [cytoplasm] + magnesium [cytoplasm] + phosphate [cytoplasm]

265. magnesium transport in/out via permease (no H+), periplasmatic
   magnesium [cytoplasm] <-> magnesium [periplasm]

266. Menaquinone Secretion/ Uptake (Menaquinone 8), periplasmatic
   Menaquinone 8 [cytoplasm] <-> Menaquinone 8 [periplasm]

267. Menaquinone 8 diffusion extracellular to periplasm
   Menaquinone 8 [extracellular] <-> Menaquinone 8 [periplasm]

268. Mn2+ diffusion extracellular to periplasm
   Mn2+ [extracellular] <-> Mn2+ [periplasm]

269. manganese transport in via proton symport, periplasmatic
   H+ [periplasm] + Mn2+ [periplasm] -> H+ [cytoplasm] + Mn2+ [cytoplasm]

270. D-Mannitol diffusion extracellular to periplasm
   D-Mannitol [extracellular] <-> D-Mannitol [periplasm]

271. mannitol transport via PEP:Pyr PTS, periplasmatic
   D-Mannitol [periplasm] + Phosphoenolpyruvate [cytoplasm] -> D-Mannitol 1-phosphate [cytoplasm] + Pyruvate [cytoplasm]

272. 3-(n-Morpholino)Propanesulfonic Acid diffusion extracellular to periplasm
   3-(n-Morpholino)Propanesulfonic Acid [extracellular] <-> 3-(n-Morpholino)Propanesulfonic Acid [periplasm]

273. MOPS transport via ABC system, periplasmatic
   ATP [cytoplasm] + H2O [cytoplasm] + 3-(n-Morpholino)Propanesulfonic Acid [periplasm] -> ADP [cytoplasm] + H+ [cytoplasm] + 3-(n-Morpholino)Propanesulfonic Acid [cytoplasm] + phosphate [cytoplasm]

274. methanesulfonate diffusion extracellular to periplasm
   methanesulfonate [extracellular] <-> methanesulfonate [periplasm]

275. methanesulfonate transport via ABC system (periplasm), periplasmatic
   ATP [cytoplasm] + H2O [cytoplasm] + methanesulfonate [periplasm] -> ADP [cytoplasm] + H+ [cytoplasm] + methanesulfonate [cytoplasm] + phosphate [cytoplasm]

276. Nitrous oxide diffusion extracellular to periplasm
   Nitrous oxide [extracellular] <-> Nitrous oxide [periplasm]

277. Nitrogen diffusion extracellular to periplasm
   Nitrogen [extracellular] <-> Nitrogen [periplasm]

278. Sodium diffusion extracellular to periplasm
   Sodium [extracellular] <-> Sodium [periplasm]

279. Nicotinate diffusion extracellular to periplasm
   Nicotinate [extracellular] <-> Nicotinate [periplasm]

280. Uptake of Nicotinic Acid , periplasmatic
   Nicotinate [periplasm] -> Nicotinate [cytoplasm]

281. Sodium Proton Antiporter (H:Na Is 1:1), periplasmatic
   H+ [periplasm] + Sodium [cytoplasm] <-> H+ [cytoplasm] + Sodium [periplasm]

282. Nitrosochloramphenicol diffusion extracellular to periplasm
   Nitrosochloramphenicol [extracellular] <-> Nitrosochloramphenicol [periplasm]

283. Nitrosochloramphenicol transport, reversible, hypothetical reaction, periplasmatic
   Nitrosochloramphenicol [periplasm] <-> Nitrosochloramphenicol [cytoplasm]

284. Neoprontosil diffusion extracellular to periplasm
   Neoprontosil [extracellular] <-> Neoprontosil [periplasm]

285. Neoprontosil transport via proton symport, periplasmatic
   H+ [periplasm] + Neoprontosil [periplasm] <-> H+ [cytoplasm] + Neoprontosil [cytoplasm]

286. Transport of Ammonium ion, periplasmatic
   Ammonium [periplasm] <-> Ammonium [cytoplasm]

287. Ammonium diffusion extracellular to periplasm
   Ammonium [extracellular] <-> Ammonium [periplasm]

288. NMN diffusion extracellular to periplasm
   NMN [extracellular] <-> NMN [periplasm]

289. NMN permease, periplasmatic
   NMN [periplasm] -> NMN [cytoplasm]

290. Nitrite diffusion extracellular to periplasm
   Nitrite [extracellular] <-> Nitrite [periplasm]

291. nitrite transport in via proton symport, reversible, periplasmatic
   H+ [periplasm] + Nitrite [periplasm] <-> H+ [cytoplasm] + Nitrite [cytoplasm]

292. nitrate transport in via nitrite antiport, periplasmatic
   Nitrite [cytoplasm] + Nitrate [periplasm] -> Nitrite [periplasm] + Nitrate [cytoplasm]

293. Nitrate diffusion extracellular to periplasm
   Nitrate [extracellular] <-> Nitrate [periplasm]

294. nitrate transport via ABC system, periplasmatic, EC 3.6.3.26
   ATP [cytoplasm] + H2O [cytoplasm] + Nitrate [periplasm] -> ADP [cytoplasm] + H+ [cytoplasm] + Nitrate [cytoplasm] + phosphate [cytoplasm]

295. nitrate transport in via proton symport, periplasmatic
   H+ [periplasm] + Nitrate [periplasm] -> H+ [cytoplasm] + Nitrate [cytoplasm]

296. Nitric oxide diffusion extracellular to periplasm
   Nitric oxide [extracellular] <-> Nitric oxide [periplasm]

297. Nitrazepam, Benzalin, Neozepam diffusion extracellular to periplasm
   Nitrazepam, Benzalin, Neozepam [extracellular] <-> Nitrazepam, Benzalin, Neozepam [periplasm]

298. Nitrazepam transport, reversible, hypothetical reaction, periplasmatic
   Nitrazepam, Benzalin, Neozepam [periplasm] <-> Nitrazepam, Benzalin, Neozepam [cytoplasm]

299. O2 transport in via diffusion, periplasmatic
   O2 [periplasm] -> O2 [cytoplasm]

300. O2 diffusion extracellular to periplasm
   O2 [extracellular] <-> O2 [periplasm]

301. octadecanoate (n-C18:0) diffusion extracellular to periplasm
   octadecanoate (n-C18:0) [extracellular] <-> octadecanoate (n-C18:0) [periplasm]

302. Octadecanoate transport via proton symport, periplasmatic
   H+ [periplasm] + octadecanoate (n-C18:0) [periplasm] -> H+ [cytoplasm] + octadecanoate (n-C18:0) [cytoplasm]

303. Olsalazine diffusion extracellular to periplasm
   Olsalazine [extracellular] <-> Olsalazine [periplasm]

304. Olsalazine transport via proton symport, periplasmatic
   H+ [periplasm] + Olsalazine [periplasm] <-> H+ [cytoplasm] + Olsalazine [cytoplasm]

305. Oxalate secretion by diffusion, periplasmatic
   oxalate(2-) [cytoplasm] -> oxalate(2-) [periplasm]

306. oxalate(2-) diffusion extracellular to periplasm
   oxalate(2-) [extracellular] <-> oxalate(2-) [periplasm]

307. Lead diffusion extracellular to periplasm
   Lead [extracellular] <-> Lead [periplasm]

308. Lead (Pb+2) ABC transporter, periplasmatic
   ATP [cytoplasm] + H2O [cytoplasm] + Lead [cytoplasm] -> ADP [cytoplasm] + H+ [cytoplasm] + Lead [periplasm] + phosphate [cytoplasm]

309. Protoheme diffusion extracellular to periplasm
   Protoheme [extracellular] <-> Protoheme [periplasm]

310. Heme transport via ABC system, periplasmatic
   ATP [cytoplasm] + H2O [cytoplasm] + Protoheme [periplasm] -> ADP [cytoplasm] + H+ [cytoplasm] + Protoheme [cytoplasm] + phosphate [cytoplasm]

311. L-phenylalanine diffusion extracellular to periplasm
   L-phenylalanine [extracellular] <-> L-phenylalanine [periplasm]

312. L-phenylalanine transport via proton symport, periplasmatic
   H+ [periplasm] + L-phenylalanine [periplasm] -> H+ [cytoplasm] + L-phenylalanine [cytoplasm]

313. Transport of L-Phenylalanine  via Diffusion, periplasmatic
   L-phenylalanine [periplasm] <-> L-phenylalanine [cytoplasm]

314. Pimelate diffusion extracellular to periplasm
   Pimelate [extracellular] <-> Pimelate [periplasm]

315. pimelate transport via diffusion, reversible, periplasmatic
   Pimelate [periplasm] <-> Pimelate [cytoplasm]

316. phosphate transport via ABC system, periplasmatic
   ATP [cytoplasm] + H2O [cytoplasm] + phosphate [periplasm] -> ADP [cytoplasm] + H+ [cytoplasm] + 2 phosphate [cytoplasm]

317. PIt6b irreversible, periplasmatic
   H+ [periplasm] + phosphate [periplasm] -> H+ [cytoplasm] + phosphate [cytoplasm]

318. PIt7ir, periplasmatic
   3 Sodium [periplasm] + phosphate [periplasm] -> 3 Sodium [cytoplasm] + phosphate [cytoplasm]

319. hydrogenphosphate diffusion extracellular to periplasm
   phosphate [extracellular] <-> phosphate [periplasm]

320. (R)-Pantothenate diffusion extracellular to periplasm
   (R)-Pantothenate [extracellular] <-> (R)-Pantothenate [periplasm]

321. Pantothenate sodium symporter, periplasmatic
   Sodium [periplasm] + (R)-Pantothenate [periplasm] -> Sodium [cytoplasm] + (R)-Pantothenate [cytoplasm]

322. Propionate transport via proton symport reversible, periplasmatic
   H+ [cytoplasm] + Propionate [cytoplasm] <-> H+ [periplasm] + Propionate [periplasm]

323. propionate diffusion extracellular to periplasm
   Propionate [extracellular] <-> Propionate [periplasm]

324. Diphosphate export via proton symport, periplasmatic
   H+ [cytoplasm] + Diphosphate [cytoplasm] -> H+ [periplasm] + Diphosphate [periplasm]

325. Diphosphate diffusion extracellular to periplasm
   Diphosphate [extracellular] <-> Diphosphate [periplasm]

326. Prontosil diffusion extracellular to periplasm
   Prontosil [extracellular] <-> Prontosil [periplasm]

327. Prontosil transport via proton symport, periplasmatic
   H+ [periplasm] + Prontosil [periplasm] <-> H+ [cytoplasm] + Prontosil [cytoplasm]

328. L-proline diffusion extracellular to periplasm
   L-proline [extracellular] <-> L-proline [periplasm]

329. Transport of Proline via Pat4, periplasmatic
   L-proline [periplasm] <-> L-proline [cytoplasm]

330. L-proline transport via ABC system, periplasmatic
   ATP [cytoplasm] + H2O [cytoplasm] + L-proline [periplasm] -> ADP [cytoplasm] + H+ [cytoplasm] + phosphate [cytoplasm] + L-proline [cytoplasm]

331. L proline transport in via proton symport, periplasmatic
   H+ [periplasm] + L-proline [periplasm] -> H+ [cytoplasm] + L-proline [cytoplasm]

332. Na+/Proline-L Symporter, periplasmatic
   Sodium [periplasm] + L-proline [periplasm] -> Sodium [cytoplasm] + L-proline [cytoplasm]

333. Putrescine diffusion extracellular to periplasm
   Putrescine [extracellular] <-> Putrescine [periplasm]

334. Putrescine-ABC transport, periplasmatic, EC 3.6.3.31
   ATP [cytoplasm] + H2O [cytoplasm] + Putrescine [periplasm] -> ADP [cytoplasm] + H+ [cytoplasm] + phosphate [cytoplasm] + Putrescine [cytoplasm]

335. putrescine transport in via proton symport, periplasmatic
   H+ [periplasm] + Putrescine [periplasm] <-> H+ [cytoplasm] + Putrescine [cytoplasm]

336. pyruvate diffusion extracellular to periplasm
   Pyruvate [extracellular] <-> Pyruvate [periplasm]

337. R406 diffusion extracellular to periplasm
   R406 [extracellular] <-> R406 [periplasm]

338. R788 (Fostamatinib) diffusion extracellular to periplasm
   R788 (Fostamatinib) [extracellular] <-> R788 (Fostamatinib) [periplasm]

339. D-ribose diffusion extracellular to periplasm
   D-ribose [extracellular] <-> D-ribose [periplasm]

340. D-ribose transport via ABC system, periplasmatic, EC 3.6.3.17
   ATP [cytoplasm] + H2O [cytoplasm] + D-ribose [periplasm] -> ADP [cytoplasm] + H+ [cytoplasm] + phosphate [cytoplasm] + D-ribose [cytoplasm]

341. D-ribose transport out via ABC system, periplasmatic
   ATP [cytoplasm] + H2O [cytoplasm] + D-ribose [cytoplasm] -> ADP [cytoplasm] + H+ [cytoplasm] + phosphate [cytoplasm] + D-ribose [periplasm]

342. Salicin diffusion extracellular to periplasm
   Salicin [extracellular] <-> Salicin [periplasm]

343. salicin transport via PEP:Pyr PTS, periplasmatic
   Phosphoenolpyruvate [cytoplasm] + Salicin [periplasm] -> Pyruvate [cytoplasm] + Salicin 6-phosphate [cytoplasm]

344. Sulfanilamide diffusion extracellular to periplasm
   Sulfanilamide [extracellular] <-> Sulfanilamide [periplasm]

345. Sulfanilamide transport via proton symport, periplasmatic
   H+ [periplasm] + Sulfanilamide [periplasm] <-> H+ [cytoplasm] + Sulfanilamide [cytoplasm]

346. D-glucitol diffusion extracellular to periplasm
   D-glucitol [extracellular] <-> D-glucitol [periplasm]

347. D sorbitol transport via PEPPyr PTS, periplasmatic
   Phosphoenolpyruvate [cytoplasm] + D-glucitol [periplasm] -> Pyruvate [cytoplasm] + D-Sorbitol 6-phosphate [cytoplasm]

348. L-serine diffusion extracellular to periplasm
   L-serine [extracellular] <-> L-serine [periplasm]

349. Major Facilitator (Mfs) Tcdb:2.A.18.8.1, periplasmatic
   H+ [periplasm] + L-serine [periplasm] -> H+ [cytoplasm] + L-serine [cytoplasm]

350. sulfate diffusion extracellular to periplasm
   sulfate [extracellular] <-> sulfate [periplasm]

351. sulfate transport in via proton symport, periplasmatic
   H+ [periplasm] + sulfate [periplasm] <-> H+ [cytoplasm] + sulfate [cytoplasm]

352. sulfate transport via ABC system, periplasmatic, EC 3.6.3.25
   ATP [cytoplasm] + H2O [cytoplasm] + sulfate [periplasm] -> ADP [cytoplasm] + H+ [cytoplasm] + phosphate [cytoplasm] + sulfate [cytoplasm]

353. Spermidine diffusion extracellular to periplasm
   Spermidine [extracellular] <-> Spermidine [periplasm]

354. spermidine transport via ABC system, periplasmatic, EC 3.6.3.31
   ATP [cytoplasm] + H2O [cytoplasm] + Spermidine [periplasm] -> ADP [cytoplasm] + H+ [cytoplasm] + phosphate [cytoplasm] + Spermidine [cytoplasm]

355. Sulfasalazine diffusion extracellular to periplasm
   Sulfasalazine [extracellular] <-> Sulfasalazine [periplasm]

356. Sulfasalazine transport via proton symport, periplasmatic
   H+ [periplasm] + Sulfasalazine [periplasm] <-> H+ [cytoplasm] + Sulfasalazine [cytoplasm]

357. Succinate diffusion extracellular to periplasm
   Succinate [extracellular] <-> Succinate [periplasm]

358. succinate transport via proton symport (2 H), periplasmatic
   2 H+ [periplasm] + Succinate [periplasm] -> 2 H+ [cytoplasm] + Succinate [cytoplasm]

359. Succinate transport via diffusion, periplasmatic
   Succinate [cytoplasm] <-> Succinate [periplasm]

360. Sucrose diffusion extracellular to periplasm
   Sucrose [extracellular] <-> Sucrose [periplasm]

361. sucrose transport via PEP:Pyr PTS, periplasmatic
   Phosphoenolpyruvate [cytoplasm] + Sucrose [periplasm] -> Pyruvate [cytoplasm] + Sucrose 6-phosphate [cytoplasm]

362. sulfoacetate diffusion extracellular to periplasm
   sulfoacetate [extracellular] <-> sulfoacetate [periplasm]

363. sulfoacetate transport via ABC system, periplasmatic
   ATP [cytoplasm] + H2O [cytoplasm] + sulfoacetate [periplasm] -> ADP [cytoplasm] + H+ [cytoplasm] + phosphate [cytoplasm] + sulfoacetate [cytoplasm]

364. Sulfapyridine diffusion extracellular to periplasm
   Sulfapyridine [extracellular] <-> Sulfapyridine [periplasm]

365. Sulfapyridine transport via proton symport, periplasmatic
   H+ [periplasm] + Sulfapyridine [periplasm] <-> H+ [cytoplasm] + Sulfapyridine [cytoplasm]

366. 1,2,4-Triaminobenzene diffusion extracellular to periplasm
   1,2,4-Triaminobenzene [extracellular] <-> 1,2,4-Triaminobenzene [periplasm]

367. 1 2 4-Triaminobenzene transport via proton symport, periplasmatic
   H+ [periplasm] + 1,2,4-Triaminobenzene [periplasm] <-> H+ [cytoplasm] + 1,2,4-Triaminobenzene [cytoplasm]

368. Taurine diffusion extracellular to periplasm
   Taurine [extracellular] <-> Taurine [periplasm]

369. taurine transport via ABC system, periplasmatic, EC 3.6.3.36
   ATP [cytoplasm] + H2O [cytoplasm] + Taurine [periplasm] -> ADP [cytoplasm] + H+ [cytoplasm] + phosphate [cytoplasm] + Taurine [cytoplasm]

370. Taurocholate diffusion extracellular to periplasm
   taurocholate [extracellular] <-> taurocholate [periplasm]

371. taurochenodeoxycholate diffusion extracellular to periplasm
   taurochenodeoxycholate [extracellular] <-> taurochenodeoxycholate [periplasm]

372. Taurodeoxycholic acid diffusion extracellular to periplasm
   Taurodeoxycholic acid [extracellular] <-> Taurodeoxycholic acid [periplasm]

373. Thiamin diffusion extracellular to periplasm
   Thiamin [extracellular] <-> Thiamin [periplasm]

374. thiamine transport via ABC system, periplasmatic
   ATP [cytoplasm] + H2O [cytoplasm] + Thiamin [periplasm] -> ADP [cytoplasm] + H+ [cytoplasm] + phosphate [cytoplasm] + Thiamin [cytoplasm]

375. Toluene transport via proton symport, periplasmatic
   H+ [periplasm] + Toluene [periplasm] <-> H+ [cytoplasm] + Toluene [cytoplasm]

376. Trimethylamine N-oxide diffusion extracellular to periplasm
   Trimethylamine N-oxide [extracellular] <-> Trimethylamine N-oxide [periplasm]

377. trimethylamine diffusion extracellular to periplasm
   trimethylamine [extracellular] <-> trimethylamine [periplasm]

378. Trimethylamine transport via proton symport, reversible, periplasmatic
   H+ [periplasm] + trimethylamine [periplasm] <-> H+ [cytoplasm] + trimethylamine [cytoplasm]

379. Trehalose diffusion extracellular to periplasm
   Trehalose [extracellular] <-> Trehalose [periplasm]

380. trehalose transport via PEP:Pyr PTS, periplasmatic, EC 2.7.1.69
   Phosphoenolpyruvate [cytoplasm] + Trehalose [periplasm] -> Pyruvate [cytoplasm] + alpha,alpha-Trehalose 6-phosphate [cytoplasm]

381. L-tryptophan diffusion extracellular to periplasm
   L-tryptophan [extracellular] <-> L-tryptophan [periplasm]

382. L-tryptophan reversible transport via proton symport, periplasmatic
   H+ [periplasm] + L-tryptophan [periplasm] <-> H+ [cytoplasm] + L-tryptophan [cytoplasm]

383. thiosulfate(2-) diffusion extracellular to periplasm
   thiosulfate(2-) [extracellular] <-> thiosulfate(2-) [periplasm]

384. thiosulfate transport via ABC system, periplasmatic, EC 3.6.3.25
   ATP [cytoplasm] + H2O [cytoplasm] + thiosulfate(2-) [periplasm] -> ADP [cytoplasm] + H+ [cytoplasm] + phosphate [cytoplasm] + thiosulfate(2-) [cytoplasm]

385. tetradecanoate (n-C14:0) diffusion extracellular to periplasm
   tetradecanoate (n-C14:0) [extracellular] <-> tetradecanoate (n-C14:0) [periplasm]

386. Tetradecanoate transport via proton symport, periplasmatic
   H+ [periplasm] + tetradecanoate (n-C14:0) [periplasm] -> H+ [cytoplasm] + tetradecanoate (n-C14:0) [cytoplasm]

387. L-tyrosine diffusion extracellular to periplasm
   L-tyrosine [extracellular] <-> L-tyrosine [periplasm]

388. L-tyrosine reversible transport via proton symport, periplasmatic
   H+ [periplasm] + L-tyrosine [periplasm] <-> H+ [cytoplasm] + L-tyrosine [cytoplasm]

389. uracil diffusion extracellular to periplasm
   uracil [extracellular] <-> uracil [periplasm]

390. uracil transport in via proton symport, periplasmatic
   H+ [periplasm] + uracil [periplasm] -> H+ [cytoplasm] + uracil [cytoplasm]

391. Urea diffusion extracellular to periplasm
   Urea [extracellular] <-> Urea [periplasm]

392. Urea Transport via Facilitate Diffusion, periplasmatic
   Urea [periplasm] <-> Urea [cytoplasm]

393. L-valine diffusion extracellular to periplasm
   L-valine [extracellular] <-> L-valine [periplasm]

394. L-valine transport via ABC system, periplasmatic
   ATP [cytoplasm] + H2O [cytoplasm] + L-valine [periplasm] -> ADP [cytoplasm] + H+ [cytoplasm] + phosphate [cytoplasm] + L-valine [cytoplasm]

395. L-valine reversible transport via proton symport, periplasmatic
   H+ [periplasm] + L-valine [periplasm] <-> H+ [cytoplasm] + L-valine [cytoplasm]

396. L-Valine Transport in via Sodium Symport, periplasmatic
   Sodium [periplasm] + L-valine [periplasm] -> Sodium [cytoplasm] + L-valine [cytoplasm]

397. Xanthine diffusion extracellular to periplasm
   Xanthine [extracellular] <-> Xanthine [periplasm]

398. xanthine transport in via proton symport, periplasmatic
   H+ [periplasm] + Xanthine [periplasm] -> H+ [cytoplasm] + Xanthine [cytoplasm]

Subsystem: Transport, periplasmatic